Ubiquinone and other terpenoid-quinone biosynthesis in Fructilactobacillus lindneri DSM 20690 = JCM 11027
Subsystem of Lactobacillus lindneri DSM 20690 = JCM 11027 strain DSM 20690 (Tjmoutinho/Lactobacillus), a genome-scale metabolic model of Fructilactobacillus lindneri DSM 20690 = JCM 11027. It holds 13 reactions and 10 genes.
The model file names no subsystems; reactions are grouped by the subsystem or pathway that their identifiers have in BiGG, VMH, KEGG or MetaCyc, so a group may be only a fragment of its pathway.

- 2-Oxoglutarate + L-Tyrosine ⇌ L-Glutamate + p-hydroxyphenylpyruvate in the cytosol. L-Tyrosine:2-oxoglutarate aminotransferase (EC 2.6.1.1, 2.6.1.5, 2.6.1.57), encoded by 1122148_._7_._peg_._147 or 1122148_._7_._peg_._216 or 1122148_._7_._peg_._811.
- Chorismate ⇌ Isochorismate in the cytosol. Chorismate hydroxymutase (EC 5.4.4.2, 5.4.99.6), encoded by 1122148_._7_._peg_._307 or 1122148_._7_._peg_._307 or 1122148_._7_._peg_._307.
- 2-Oxoglutarate + H+ + Isochorismate → CO2 + 2-Succinyl-5-enolpyruvyl-6-hydroxy-3-cyclohexene-1-carboxylate in the cytosol. 2-succinyl-5-enolpyruvyl-6-hydroxy-3-cyclohexene-1-carboxylate synthase (EC 2.2.1.9), encoded by 1122148_._7_._peg_._308 or 1122148_._7_._peg_._309.
- 2-Succinyl-5-enolpyruvyl-6-hydroxy-3-cyclohexene-1-carboxylate → Pyruvate + SHCHC in the cytosol. 2-succinyl-6-hydroxy-2,4-cyclohexadiene-1-carboxylate synthase (EC 4.2.99.20), encoded by 1122148_._7_._peg_._310.
- SHCHC → H2O + Succinylbenzoate in the cytosol. (1R,6R)-6-hydroxy-2-succinylcyclohexa-2,4-diene-1-carboxylate hydrolyase (2-succinylbenzoate-forming) (EC 4.2.1.113), encoded by 1122148_._7_._peg_._312.
- ATP + CoA + Succinylbenzoate → PPi + AMP + H+ + Succinylbenzoyl-CoA in the cytosol. O-Succinylbenzoate:CoA ligase (AMP-forming) (EC 6.2.1.26), encoded by 1122148_._7_._peg_._572.
- H+ + Succinylbenzoyl-CoA → H2O + 1,4-Dihydroxy-2-naphthoyl-CoA in the cytosol. 4-(2-carboxyphenyl)-4-oxobutanoyl-CoA dehydratase (cyclizing) (EC 4.1.3.36), encoded by 1122148_._7_._peg_._573.
- S-Adenosyl-L-methionine + 2-Octaprenyl-6-methoxy-1,4-benzoquinone → S-Adenosyl-homocysteine + H+ + 2-Octaprenyl-3-methyl-6-methoxy-1,4-benzoquinone in the cytosol. rxn03397_c (EC 2.1.1.201), no gene assigned.
- NADPH + O2 + H+ + 2-Octaprenyl-3-methyl-6-methoxy-1,4-benzoquinone → H2O + NADP + 2-Octaprenyl-3-methyl-5-hydroxy-6-methoxy-1,4-benzoquinone in the cytosol. 2-Octaprenyl-3-methyl-6-methoxy-1,4-benzoquinone ,NADPH2:oxygen oxidoreductase (EC 1.14.13.-), no gene assigned.
- S-Adenosyl-L-methionine + 2-Octaprenyl-3-methyl-5-hydroxy-6-methoxy-1,4-benzoquinone → S-Adenosyl-homocysteine + H+ + Ubiquinone-8 in the cytosol. 3-demethylubiquinone-9 3-o-methyltransferase (EC 2.1.1.64), no gene assigned.
- S-Adenosyl-L-methionine + 2-Octaprenyl-6-hydroxyphenol → S-Adenosyl-homocysteine + H+ + 2-Octaprenyl-6-methoxyphenol in the cytosol. S-adenosyl-L-methionine:3-(all-trans-octaprenyl)benzene-1,2-diol 2-O-methyltransferase (EC 2.1.1.222), no gene assigned.
- 4-Hydroxybenzoate + Farnesylfarnesylgeraniol → PPi + H+ + 3-Octaprenyl-4-hydroxybenzoate in the cytosol. all-trans-octaprenyl-diphosphate:4-hydroxybenzoate 3-octaprenyltransferase (EC 2.5.1.-, 2.5.1.39), no gene assigned.
- H+ + 3-Octaprenyl-4-hydroxybenzoate → CO2 + 2-Octaprenylphenol in the cytosol. 3-octaprenyl-4-hydroxybenzoate carboxy-lyase (EC 4.1.1.-), no gene assigned.

Genes: 1122148_._7_._peg_._310, 1122148_._7_._peg_._147, 1122148_._7_._peg_._216, 1122148_._7_._peg_._811, 1122148_._7_._peg_._308, 1122148_._7_._peg_._309, 1122148_._7_._peg_._573, 1122148_._7_._peg_._572, 1122148_._7_._peg_._307, 1122148_._7_._peg_._312